apigeninidin 5-O-glucoside biosynthesis in an organism or community that the file does not name
Subsystem of Generated from BioCyc Pathway/Genome Database (bernardnguyen/RetSynth), a genome-scale metabolic model of an organism or community that the file does not name. It holds 3 reactions and 3 genes.

1. (2S)-flavan-4-ol:NADP+ 4-oxidoreductase (RXN-14425), EC 1.1.1.234
   (2S)-naringenin + NADPH + H+ → apiforol + NADP+  (CCO-CYTOSOL)
   Genes: (G-17969) or () or () or (G-15985)

2. apiforol oxygenase (RXN-14426), EC 1.14.11.-
   apiforol + 2-oxoglutarate + oxygen → apigeninidin + succinate + CO2 + 2 H2O  (CCO-CYTOSOL)

3. RXN-14427, EC 2.4.1.-
   apigeninidin + UDP-alpha-D-glucose → apigeninidin 5-O-glucoside + UDP + H+  (CCO-CYTOSOL)
   Genes: G-15986